Cardiolipin Biosynthesis CL(a-13:0/i-13:0/i-16:0/i-24:0) (SMP0045773, PW046679)

Organism: Homo sapiens
Category: Disease

Description
Cardiolipin (CL) is an important component of the inner mitochondrial membrane where it constitutes about 20% of the total lipid composition. It is essential for the optimal function of numerous enzymes that are involved in mitochondrial energy metabolism. (Wikipedia) Cardiolipin biosynthesis occurs mainly in the mitochondria, but there also exists an alternative synthesis route for CDP-diacylglycerol that takes place in the endoplasmic reticulum. This second route may supplement this pathway. All membrane-localized enzymes are coloured dark green in the image. First, dihydroxyacetone phosphate (or glycerone phosphate) from glycolysis is used by the cytosolic enzyme glycerol-3-phosphate dehydrogenase [NAD(+)] to synthesize sn-glycerol 3-phosphate. Second, the mitochondrial outer membrane enzyme glycerol-3-phosphate acyltransferase esterifies an acyl-group to the sn-1 position of sn-glycerol 3-phosphate to form 1-acyl-sn-glycerol 3-phosphate (lysophosphatidic acid or LPA). Third, the enzyme 1-acyl-sn-glycerol-3-phosphate acyltransferase converts LPA into phosphatidic acid (PA or 1,2-diacyl-sn-glycerol 3-phosphate) by esterifying an acyl-group to the sn-2 position of the glycerol backbone. PA is then transferred to the inner mitochondrial membrane to continue cardiolipin synthesis. Fourth, magnesium-dependent phosphatidate cytidylyltransferase catalyzes the conversion of PA into CDP-diacylglycerol. Fifth, CDP-diacylglycerol--glycerol-3-phosphate 3-phosphatidyltransferase synthesizes phosphatidylglycerophosphate (PGP). Sixth, phosphatidylglycerophosphatase and protein-tyrosine phosphatase dephosphorylates PGP to form phosphatidylglycerol (PG). Last, cardiolipin synthase catalyzes the synthesis of cardiolipin by transferring a phosphatidyl group from a second CDP-diacylglycerol to PG. It requires a divalent metal cation cofactor. Newly synthesized cardiolipins undergo remodeling, a process carried out by the enzyme tafazzin. A mutated tafazzin gene disrupts this post-synthetic remodeling and causes Barth syndrome (BTHS), an X-linked human disease (PMID: 16973164). BTHS patients seem to lack acyl specificity and consequently, many potential cardiolipin species can exist (PMID: 16226238).

Proteins
Phosphatidate cytidylyltransferase 2 (CDS2, O95674); Cardiolipin synthase (CRLS1, Q9UJA2); CDP-diacylglycerol--glycerol-3-phosphate 3-phosphatidyltransferase, mitochondrial (PGS1, Q32NB8); Glycerol-3-phosphate acyltransferase 1, mitochondrial (GPAM, Q9HCL2); Glycerol-3-phosphate dehydrogenase [NAD(+)], cytoplasmic (GPD1, P21695); Phosphatidylglycerophosphatase and protein-tyrosine phosphatase 1 (PTPMT1, Q8WUK0); 1-acyl-sn-glycerol-3-phosphate acyltransferase epsilon (AGPAT5, Q9NUQ2)

Metabolites
Anteisotridecanoyl-CoA; CDP-DG(a-13:0/i-13:0); CDP-DG(i-16:0/i-24:0); CL(a-13:0/i-13:0/i-16:0/i-24:0); Coenzyme A; Cytidine monophosphate; Cytidine triphosphate; Dihydroxyacetone phosphate; Glycerol 3-phosphate; Hydrogen Ion; Isotridecanoyl-CoA; LPA(a-13:0/0:0); NAD; NADH; PA(a-13:0/i-13:0); PG(a-13:0/i-13:0); PGP(a-13:0/i-13:0); Phosphate; Pyrophosphate; Water

Reactions
1. NADH + Dihydroxyacetone phosphate + Hydrogen Ion => NAD + Glycerol 3-phosphate; catalysed by Glycerol-3-phosphate dehydrogenase [NAD(+)], cytoplasmic (GPD1)
2. Anteisotridecanoyl-CoA + Glycerol 3-phosphate => Coenzyme A + LPA(a-13:0/0:0); catalysed by Glycerol-3-phosphate acyltransferase 1, mitochondrial (GPAM)
3. LPA(a-13:0/0:0) + Isotridecanoyl-CoA => Coenzyme A + PA(a-13:0/i-13:0); catalysed by 1-acyl-sn-glycerol-3-phosphate acyltransferase epsilon (AGPAT5)
4. Cytidine triphosphate + PA(a-13:0/i-13:0) => CDP-DG(a-13:0/i-13:0) + Pyrophosphate; catalysed by Phosphatidate cytidylyltransferase 2 (CDS2); EC 2.7.7.41
5. CDP-DG(a-13:0/i-13:0) + Glycerol 3-phosphate => Cytidine monophosphate + PGP(a-13:0/i-13:0); catalysed by CDP-diacylglycerol--glycerol-3-phosphate 3-phosphatidyltransferase, mitochondrial (PGS1); EC 2.7.8.5
6. PGP(a-13:0/i-13:0) + Water => PG(a-13:0/i-13:0) + Phosphate; catalysed by Phosphatidylglycerophosphatase and protein-tyrosine phosphatase 1 (PTPMT1)
7. CDP-DG(i-16:0/i-24:0) + PG(a-13:0/i-13:0) => Cytidine monophosphate + CL(a-13:0/i-13:0/i-16:0/i-24:0); catalysed by Cardiolipin synthase (CRLS1)

Linked pathways
Glycolysis via Dihydroxyacetone phosphate

References
PMID 16678169, PMID 21173190, PMID 22409430, PMID 18238778, PMID 16460752, PMID 24549054, PMID 7772607, PMID 14702039, PMID 17974005